# Taurine and hypotaurine metabolism - Xanthomonas citri pv. citri NT17
KEGG pathway xcn00430
Organism: Xanthomonas citri pv. citri NT17 (Prokaryotes > Bacteria > other Gammaproteobacteria > Xanthomonas)
Derived from the reference map by orthology, which does not show that the pathway is active here.
Class: Metabolism > Metabolism of other amino acids

Reactions:
* L-Glutamate => 2-Oxoglutarate. L-Glutamate + NAD+ + H2O <=> 2-Oxoglutarate + Ammonia + NADH + H+ (R00243, EC 1.4.1.2). Catalysed by glutamate dehydrogenase: J169_02668.
* Taurine => 5-L-Glutamyl-taurine. (5-L-Glutamyl)-peptide + Taurine <=> Peptide + 5-L-Glutamyl-taurine (R01687, EC 2.3.2.2). Catalysed by gamma-glutamyltranspeptidase / glutathione hydrolase: J169_02697, J169_03633.
